Pathway: Aminobenzoate degradation - Sinorhizobium meliloti SM11
KEGG pathway smx00627
Organism: Sinorhizobium meliloti SM11 (Prokaryotes > Bacteria > Alphaproteobacteria > Sinorhizobium)
The steps and any description are KEGG's general ones. This genome's genes are matched to them by orthology.
Class: Metabolism > Xenobiotics biodegradation and metabolism

Reactions
  Benzoyl phosphate => Benzoate. Benzoyl phosphate + H2O <=> Benzoate + Orthophosphate (R01421, EC 3.6.1.7). Catalysed by acylphosphatase: SM11_pD0122.
  Phenol => 4-Hydroxybenzoate. 4-Hydroxybenzoate <=> Phenol + CO2 (R01238, EC 4.1.1.61). Catalysed by flavin prenyltransferase: SM11_pD1458.
  Crotonoyl-CoA => (S)-3-Hydroxybutanoyl-CoA. (S)-3-Hydroxybutanoyl-CoA <=> Crotonoyl-CoA + H2O (R03026, EC 4.2.1.17). Catalysed by enoyl-CoA hydratase: SM11_chr3846.
  Benzonitrile => Benzamide. Benzonitrile + H2O <=> Benzamide (R05596, EC 4.2.1.84). Catalysed by nitrile hydratase subunit alpha: nthA (SM11_chr1213); nitrile hydratase subunit beta: nthB (SM11_chr1214).
  Benzamide => Benzoate. Benzamide + H2O <=> Benzoate + Ammonia (R05590, EC 3.5.1.4). Catalysed by amidase: SM11_pC0019, nylA (SM11_pC0302), SM11_pC0897.
  3-Hydroxy-5-oxohexanoate => 3-Hydroxy-5-oxohexanoyl-CoA. 3-Hydroxy-5-oxohexanoate + Acetyl-CoA <=> 3-Hydroxy-5-oxohexanoyl-CoA + Acetate (R07832, EC 2.8.3.8). Catalysed by acetate CoA/acetoacetate CoA-transferase alpha subunit: SM11_pC1199.
